Campylobacter_jejuni_subsp._jejuni_NCTC_11168_SEED_model (dengxiao01/model_contorl): Transport, Glycosomal
Organism: Campylobacter jejuni subsp. jejuni NCTC 11168 = ATCC 700819
1 reaction.
The model file names no subsystems; reactions are grouped by the subsystem or pathway that their identifiers have in BiGG, VMH, KEGG or MetaCyc, so a group may be only a fragment of its pathway.

Boundary reactions, extracellular region, both ways: (S)-malate.